De Novo Triacylglycerol Biosynthesis TG(i-21:0/i-20:0/i-18:0) (SMP0041486, PW042390)

Organism: Homo sapiens
Category: Metabolic

Summary:
A triglyceride (TG, triacylglycerol, TAG, or triacylglyceride) is an ester derived from glycerol and three fatty acids. Triglycerides are the main constituents of body fat in humans and other animals, as well as vegetable fat. They are also present in the blood to enable the bidirectional transference of adipose fat and blood glucose from the liver, and are a major component of human skin oils. (Wikipedia) De novo biosynthesis of triglycerides is also known as the phosphatidic acid pathway, and it is mainly associated with the liver and adipose tissue. All membrane-localized enzymes are coloured dark green in the image. First, dihydroxyacetone phosphate (or glycerone phosphate) from glycolysis is used by the cytosolic enzyme glycerol-3-phosphate dehydrogenase [NAD(+)] to synthesize sn-glycerol 3-phosphate. Second, the mitochondrial outer membrane enzyme glycerol-3-phosphate acyltransferase esterifies an acyl-group to the sn-1 position of sn-glycerol 3-phosphate to form 1-acyl-sn-glycerol 3-phosphate (lysophosphatidic acid or LPA). The next three steps are localized to the endoplasmic reticulum membrane. The enzyme 1-acyl-sn-glycerol-3-phosphate acyltransferase converts LPA into phosphatidic acid (1,2-diacyl-sn-glycerol 3-phosphate) by esterifying an acyl-group to the sn-2 position of the glycerol backbone. Next, magnesium-dependent phosphatidate phosphatase catalyzes the conversion of phosphatidic acid into diacylglycerol. Last, the enzyme diacylglycerol O-acyltransferase synthesizes triacylglycerol from diacylglycerol and a fatty acyl-CoA.

Proteins:
Glycerol-3-phosphate acyltransferase 1, mitochondrial (GPAM, Q9HCL2); Glycerol-3-phosphate dehydrogenase [NAD(+)], cytoplasmic (GPD1, P21695); 1-acyl-sn-glycerol-3-phosphate acyltransferase alpha (AGPAT1, Q99943); Diacylglycerol O-acyltransferase 1 (DGAT1, O75907); Phosphatidate phosphatase LPIN1 (LPIN1, Q14693)

Metabolites:
Coenzyme A; DG(i-21:0/i-20:0/0:0); Dihydroxyacetone phosphate; Glycerol 3-phosphate; Hydrogen Ion; Isoeicosanoyl-CoA; Isoheneicosanoyl-CoA; Isooctadecanoyl-CoA; LPA(i-21:0/0:0); NAD; NADH; PA(i-21:0/i-20:0); Phosphate; TG(i-21:0/i-20:0/i-18:0); Water

Reactions and transport:
1. NADH + Dihydroxyacetone phosphate + Hydrogen Ion => NAD + Glycerol 3-phosphate; catalyst: Glycerol-3-phosphate dehydrogenase [NAD(+)], cytoplasmic (GPD1)
2. Isoheneicosanoyl-CoA + Glycerol 3-phosphate => Coenzyme A + LPA(i-21:0/0:0); catalyst: Glycerol-3-phosphate acyltransferase 1, mitochondrial (GPAM)
3. LPA(i-21:0/0:0) + Isoeicosanoyl-CoA => Coenzyme A + PA(i-21:0/i-20:0); catalyst: 1-acyl-sn-glycerol-3-phosphate acyltransferase alpha (AGPAT1)
4. Water + PA(i-21:0/i-20:0) => DG(i-21:0/i-20:0/0:0) + Phosphate; catalyst: Phosphatidate phosphatase LPIN1 (LPIN1)
5. DG(i-21:0/i-20:0/0:0) + Isooctadecanoyl-CoA => Coenzyme A + TG(i-21:0/i-20:0/i-18:0); catalyst: Diacylglycerol O-acyltransferase 1 (DGAT1)

Linked pathways:
Glycolysis via Dihydroxyacetone phosphate

References:
PMID 18238778, PMID 21873652, PMID 16214399, PMID 8944226, PMID 24549054, PMID 7772607, PMID 14702039, PMID 17974005